AGORA2 Pseudomonas aeruginosa M18: NAD metabolism
Organism: Pseudomonas aeruginosa M18
22 reactions and 32 genes.
Reactions are grouped by the subsystem they have in other AGORA2 strains.

1. L-aspartate oxidase (ASPO1), EC 1.4.3.16
   L-aspartate + Water + O2 -> Hydrogen peroxide + Ammonium + Oxaloacetate  (cytoplasm)
   Genes: PAM18_RS21835 or WP_003114182.1
   MetaNetX MNXR81763

2. L-aspartate oxidase (ASPO5), EC 1.4.3.16
   L-aspartate + Fumarate -> proton + Iminoaspartate + Succinate  (cytoplasm)

3. quinolinate synthase (QULNS), EC 4.1.99.-
   Dihydroxyacetone phosphate + Iminoaspartate -> 2 Water + hydrogenphosphate + quinolinate(2-)  (cytoplasm)
   Genes: 941193.4.4201.peg
   MetaNetX MNXR84092

4. Nicotinate-Nucleotide Diphosphorylase (Carboxylating) (NNDPR), EC 2.4.2.19
   2 proton + 5-Phospho-alpha-D-ribose 1-diphosphate + quinolinate(2-) -> Carbon dioxide + Nicotinate D-ribonucleotide + Diphosphate  (cytoplasm)
   Genes: 941193.4.4781.peg
   Rhea 12736; KEGG R03348; MetaNetX MNXR101980

5. Nicotinate-Nucleotide Adenylyltransferase (NNATr), EC 2.7.7.1, 2.7.7.18
   ATP + proton + Nicotinate D-ribonucleotide -> Deamino-NAD+ + Diphosphate  (cytoplasm)
   Genes: 941193.4.5203_4.peg or 941193.4.966.peg
   Rhea 22863; KEGG R03005; MetaNetX MNXR101978

6. NAD synthase (nh3) (NADS1), EC 6.3.1.5, 6.3.5.1
   ATP + Deamino-NAD+ + Ammonium -> AMP + proton + Nicotinamide adenine dinucleotide + Diphosphate  (cytoplasm)
   Genes: 941193.4.5206.peg
   Rhea 21191; KEGG R00189; MetaNetX MNXR101897

7. NAD Synthase (Glutamine-Hydrolysing) (NADS2), EC 6.3.5.1
   ATP + Deamino-NAD+ + L-glutamine + Water -> AMP + L-glutamate + proton + Nicotinamide adenine dinucleotide + Diphosphate  (cytoplasm)
   Genes: WP_003113821.1
   Rhea 24387; KEGG R00257; MetaNetX MNXR97678

8. Nicotinate-nucleotide dimethylbenzimidazole phosphoribosyltransferase (NNDMBRT), EC 2.4.2.21
   5,6-Dimethylbenzimidazole + Nicotinate D-ribonucleotide -> N1-(5-Phospho-alpha-D-ribosyl)-5,6-dimethylbenzimidazole + proton + Nicotinate  (cytoplasm)
   Genes: PAM18_RS19180 or WP_003120509.1
   MetaNetX MNXR3837

9. NAPRTase (NAPRT), EC 2.4.2.11
   proton + Nicotinate + 5-Phospho-alpha-D-ribose 1-diphosphate -> Nicotinate D-ribonucleotide + Diphosphate  (cytoplasm)
   Genes: PAM18_RS22825 or WP_003102657.1 or PAM18_RS25740 or WP_003099996.1
   MetaNetX MNXR101910

10. Nicotinate D-Ribonucleotide Phosphohydrolase (NT5C), EC 3.1.3.-, 3.1.3.5
   Water + Nicotinate D-ribonucleotide -> Nicotinate D-ribonucleoside + hydrogenphosphate  (cytoplasm)
   Genes: WP_003106611.1
   Rhea 30938; KEGG R03346; MetaNetX MNXR102027

11. nucleotide phosphatase (NP1_r), EC 2.4.2.1
   proton + Nicotinate + alpha-D-Ribose 1-phosphate <-> Nicotinate D-ribonucleoside + hydrogenphosphate  (cytoplasm)
   Genes: PAM18_RS01565
   MetaNetX MNXR3856

12. Nicotinamide-D-Ribonucleotide Amidohydrolase (r0527), EC 3.5.1.42
   Water + NMN <-> Ammonium + Nicotinate D-ribonucleotide  (cytoplasm)
   Genes: PAM18_RS28945
   MetaNetX MNXR83456

13. L-aspartate oxidase (ASPO6), EC 1.4.3.16
   L-aspartate + O2 -> Hydrogen peroxide + proton + Iminoaspartate  (cytoplasm)
   Genes: 941193.4.4437.peg
   MetaNetX MNXR81767

14. Aldehyde:Oxygen Oxidoreductase (HMR_7677), EC 1.2.3.1
   1-methylnicotinamide + Water + O2 -> N1-Methyl-4-Pyridone-5-Carboxamide + Hydrogen peroxide + proton  (cytoplasm)
   Genes: WP_014603034.1 or WP_003102357.1
   KEGG R04085

15. Aldehyde:Oxygen Oxidoreductase (HMR_7678), EC 1.2.3.1
   1-methylnicotinamide + Water + O2 -> N1-Methyl-2-Pyridone-5-Carboxamide + Hydrogen peroxide + proton  (cytoplasm)
   Genes: WP_014603034.1 or WP_003102357.1
   KEGG R08408

16. NAD Kinase (NADK), EC 2.7.1.23
   ATP + Nicotinamide adenine dinucleotide -> ADP + proton + Nicotinamide adenine dinucleotide phosphate  (cytoplasm)
   Genes: PAM18_RS09640
   Rhea 18632; KEGG R00104; MetaNetX MNXR101882

17. NAD kinase (dTTP) (NADK2), EC 2.7.1.23
   dTTP + Nicotinamide adenine dinucleotide -> dTDP + proton + Nicotinamide adenine dinucleotide phosphate  (cytoplasm)
   Genes: PAM18_RS09640
   MetaNetX MNXR94325

18. nicotinamide-nucleotide adenylyltransferase (NMNAT), EC 2.7.7.1, 2.7.7.18
   ATP + proton + NMN -> Nicotinamide adenine dinucleotide + Diphosphate  (cytoplasm)
   Genes: WP_003117959.1 or PAM18_RS04750 or PAM18_RS25730
   Rhea 21363; KEGG R00137; MetaNetX MNXR95841

19. NMN phosphatase (NMNPH), EC 3.1.3.2
   ADP + proton + NMN -> ATP + N-Ribosylnicotinamide  (cytoplasm)
   Genes: PAM18_RS15830 or PAM18_RS23785
   MetaNetX MNXR4644

20. Purine-Nucleoside Phosphorylase (PNP), EC 2.4.2.-, 2.4.2.1
   hydrogenphosphate + N-Ribosylnicotinamide <-> proton + Nicotinamide + alpha-D-Ribose 1-phosphate  (cytoplasm)
   Genes: PAM18_RS01565
   KEGG R02294; MetaNetX MNXR103048

21. nicotinamidase (NNAM), EC 3.5.1.19
   Water + Nicotinamide -> Nicotinate + Ammonium  (cytoplasm)
   Genes: PAM18_RS25735
   MetaNetX MNXR83458

22. NAD(P) transhydrogenase (B-specific) (THD1), EC 1.6.1.1
   Nicotinamide adenine dinucleotide + Nicotinamide adenine dinucleotide phosphate - reduced <-> Nicotinamide adenine dinucleotide - reduced + Nicotinamide adenine dinucleotide phosphate  (cytoplasm)
   Genes: WP_003091177.1 or PAM18_RS10115 or PAM18_RS00990 or PAM18_RS00985 or PAM18_RS00995
   MetaNetX MNXR3771

Genes: PAM18_RS21835, WP_003114182.1, 941193.4.4437.peg, WP_014603034.1, WP_003102357.1, PAM18_RS09640, 941193.4.5206.peg, WP_003113821.1, PAM18_RS22825, WP_003102657.1, PAM18_RS25740, WP_003099996.1, WP_003117959.1, PAM18_RS04750, PAM18_RS25730, PAM18_RS15830, PAM18_RS23785, PAM18_RS25735, 941193.4.5203_4.peg, 941193.4.966.peg, PAM18_RS19180, WP_003120509.1, 941193.4.4781.peg, PAM18_RS01565, WP_003106611.1, 941193.4.4201.peg, WP_003091177.1, PAM18_RS10115, PAM18_RS00990, PAM18_RS00985, PAM18_RS00995, PAM18_RS28945